Inositol phosphate metabolism in Citrobacter amalonaticus Y19
Subsystem of AGORA2 Citrobacter amalonaticus Y19, a genome-scale metabolic model of Citrobacter amalonaticus Y19, version 2.01. It holds 4 reactions and 2 genes.

reaction | equation | compartment | EC | gene rule | PMID
Myo-Inositol 1-Phosphatase | Water + 1D-myo-inositol 1-phosphate(2-) → myo-inositol + hydrogenphosphate | cytosol | 3.1.3.25 | g.240294.CDS.1503 | -
inositol 2 dehydrogenase | myo-inositol + Nicotinamide adenine dinucleotide → 2-Inosose + proton + Nicotinamide adenine dinucleotide - reduced | cytosol | 1.1.1.18 | g.240294.CDS.2371 | -
Myo-Inositol 3-Phosphatase | Water + 1D-myo-inositol 3-phosphate(2-) → myo-inositol + hydrogenphosphate | cytosol | 3.1.3.25 | g.240294.CDS.1503 | -
Myo-Inositol 4-Phosphatase | Water + 1D-myo-inositol 4-phosphate(2-) → myo-inositol + hydrogenphosphate | cytosol | 3.1.3.25 | g.240294.CDS.1503 | -

Genes: g.240294.CDS.2371, g.240294.CDS.1503